Terpenoid backbone biosynthesis in Clostridium clostridioforme CM201
Subsystem of AGORA2 Clostridium clostridioforme CM201, a genome-scale metabolic model of Clostridium clostridioforme CM201, version 2.01. It holds 14 reactions and 10 genes.

1. 1-deoxy-D-xylulose 5-phosphate synthase (DXPS), EC 4.1.3.37
   Glyceraldehyde 3-phosphate + H+ + Pyruvate -> CO2 + 1-deoxy-D-xylulose 5-phosphate  (cytosol)
   Genes: 999410.3.3687.peg

2. 1-deoxy-D-xylulose reductoisomerase, reversible (DXPRIr), EC 1.1.1.267
   1-deoxy-D-xylulose 5-phosphate + H+ + NADPH <-> 2-C-methyl-D-erythritol 4-phosphate + NADP+  (cytosol)
   Genes: g.32465.CDS.3085

3. 2-C-methyl-D-erythritol 4-phosphate cytidylyltransferase (MEPCT), EC 2.7.7.60
   2-C-methyl-D-erythritol 4-phosphate + CTP + H+ -> 4-(cytidine 5-diphospho)-2-C-methyl-D-erythritol + Diphosphate  (cytosol)
   Genes: g.32465.CDS.2856 or g.32465.CDS.5738 or g.32465.CDS.4423

4. 4-(cytidine 5-diphospho)-2-C-methyl-D-erythritol kinase (CDPMEK), EC 2.7.1.148
   4-(cytidine 5-diphospho)-2-C-methyl-D-erythritol + ATP -> 2-phospho-4-(cytidine 5-diphospho)-2-C-methyl-D-erythritol + ADP + H+  (cytosol)
   Genes: g.32465.CDS.164

5. 2-C-methyl-D-erythritol 2,4-cyclodiphosphate synthase (MECDPS), EC 4.6.1.12
   2-phospho-4-(cytidine 5-diphospho)-2-C-methyl-D-erythritol -> 2-C-methyl-D-erythritol 2,4-cyclodiphosphate + CMP  (cytosol)
   Genes: g.32465.CDS.588

6. 2C-methyl-D-erythritol 2,4 cyclodiphosphate dehydratase (MECDPDH2), EC 1.17.7.1
   2-C-methyl-D-erythritol 2,4-cyclodiphosphate + NADH -> 1-hydroxy-2-methyl-2-(E)-butenyl 4-diphosphate + H2O + NAD+  (cytosol)
   Genes: g.32465.CDS.3821

7. 1-hydroxy-2-methyl-2-(E)-butenyl 4-diphosphate reductase (dmpp) (DMPPS), EC 1.17.1.2
   1-hydroxy-2-methyl-2-(E)-butenyl 4-diphosphate + H+ + NADH -> Dimethylallyl diphosphate + H2O + NAD+  (cytosol)
   Genes: g.32465.CDS.3075

8. 4-hydroxy-3-methylbut-2-enyl diphosphate reductase (NADP), reversible (DMPPS2r), EC 1.17.1.2
   1-hydroxy-2-methyl-2-(E)-butenyl 4-diphosphate + H+ + NADPH <-> Dimethylallyl diphosphate + H2O + NADP+  (cytosol)
   Genes: g.32465.CDS.3075

9. 1-hydroxy-2-methyl-2-(E)-butenyl 4-diphosphate reductase (ipdp) (IPDPS), EC 1.17.1.2
   1-hydroxy-2-methyl-2-(E)-butenyl 4-diphosphate + H+ + NADH -> H2O + Isopentenyl diphosphate + NAD+  (cytosol)
   Genes: g.32465.CDS.3075

10. geranylgeranyltranstransferase (GGTT), EC 2.5.1.81
   2-trans,6-trans,10-trans-geranylgeranyl diphosphate(3-) + Isopentenyl diphosphate -> all-trans-Pentaprenyl diphosphate + Diphosphate  (cytosol)
   Genes: g.32465.CDS.5275

11. trans-pentaprenyltranstransferase (PPTT), EC 2.5.1.90
   Isopentenyl diphosphate + all-trans-Pentaprenyl diphosphate -> all-trans-Hexaprenyl diphosphate + Diphosphate  (cytosol)
   Genes: g.32465.CDS.5275

12. trans-hexaprenyltranstransferase (HEXTT), EC 2.5.1.30
   all-trans-Hexaprenyl diphosphate + Isopentenyl diphosphate -> all-trans-Heptaprenyl diphosphate + Diphosphate  (cytosol)
   Genes: unknown gene and g.32465.CDS.5275

13. all-trans-Heptaprenyltransferase (HETT), EC 2.5.1.90
   all-trans-Heptaprenyl diphosphate + Isopentenyl diphosphate -> all-trans-Octaprenyl diphosphate + Diphosphate  (cytosol)

14. isopentenyl-diphosphateNAD(P)+ oxidoreductase (IPDPS2), EC 1.17.1.2
   1-hydroxy-2-methyl-2-(E)-butenyl 4-diphosphate + H+ + NADPH -> H2O + Isopentenyl diphosphate + NADP+  (cytosol)
   Genes: g.32465.CDS.3075